A KEGG organism pathway
Organism: Pseudomonas putida NBRC 14164 (Prokaryotes > Bacteria > other Gammaproteobacteria > Pseudomonas)
Derived from the reference map by orthology, which does not show that the pathway is active here.

Reaction sequence 1 (genes listed for only part of it)
Step 1: Triacylglycerol => 1,2-Diacyl-sn-glycerol. Triacylglycerol + H2O <=> 1,2-Diacyl-sn-glycerol + Fatty acid (R02250, EC 3.1.1.3). Catalysed by triacylglycerol lipase: lip (PP4_49240).
Step 2: 1,2-Diacyl-sn-glycerol => 1-Acylglycerol. 1,2-Diacyl-sn-glycerol + H2O <=> 1-Acylglycerol + Fatty acid (R02687, EC 3.1.1.3). Catalysed by triacylglycerol lipase: lip.
Step 3: 1-Acylglycerol => Glycerol. Reaction R01351. No gene is listed for this step.

Further reactions
* sn-Glycerol 3-phosphate => 1-Acyl-sn-glycerol 3-phosphate. sn-Glycerol 3-phosphate + Acyl-CoA <=> 1-Acyl-sn-glycerol 3-phosphate + CoA (R00851, EC 2.3.1.15). Catalysed by glycerol-3-phosphate O-acyltransferase: plsB (PP4_41920).
* 1-Acyl-sn-glycerol 3-phosphate => Phosphatidate. Phosphatidate + CoA <=> 1-Acyl-sn-glycerol 3-phosphate + Acyl-CoA (R02241, EC 2.3.1.51). Catalysed by 1-acyl-sn-glycerol-3-phosphate acyltransferase: hdtS (PP4_00500), plsC (PP4_39350).
* Glycerol => sn-Glycerol 3-phosphate. ATP + Glycerol <=> ADP + sn-Glycerol 3-phosphate (R00847, EC 2.7.1.30). Catalysed by glycerol kinase: glpK (PP4_10180).
* Acyl phosphate + sn-Glycerol 3-phosphate => 1-Acyl-sn-glycerol 3-phosphate. Acyl phosphate + sn-Glycerol 3-phosphate <=> 1-Acyl-sn-glycerol 3-phosphate + Orthophosphate (R12241, EC 2.3.1.275). Catalysed by acyl phosphate:glycerol-3-phosphate acyltransferase: plsY (PP4_04240).
* 1,2-Diacyl-sn-glycerol => Phosphatidate. ATP + 1,2-Diacyl-sn-glycerol <=> ADP + Phosphatidate (R02240, EC 2.7.1.107). Catalysed by diacylglycerol kinase (ATP): dgkA (PP4_41310).
* D-Glyceraldehyde <=> D-Glycerate. D-Glyceraldehyde + NAD+ + H2O <=> D-Glycerate + NADH + H+ (R01752, EC 1.2.1.3). Catalysed by aldehyde dehydrogenase (NAD+): yfmT (PP4_20800), PP4_21020, PP4_48050.
* D-Glycerate => 2-Phospho-D-glycerate. D-Glycerate + ATP <=> 2-Phospho-D-glycerate + ADP (R08572, EC 2.7.1.165). Catalysed by glycerate 2-kinase: PP4_25540; glycerate 2-kinase: PP4_14660.
* Glycerol <=> D-Glyceraldehyde. Glycerol + NADP+ <=> D-Glyceraldehyde + NADPH + H+ (R01041, EC 1.1.1.2). Catalysed by alcohol dehydrogenase (NADP+): PP4_33760.
* Acyl-[acyl-carrier protein] => Acyl phosphate. Acyl-[acyl-carrier protein] + Orthophosphate <=> Acyl phosphate + Acyl-carrier protein (R12240, EC 2.3.1.274). Catalysed by phosphate acyltransferase: plsX (PP4_38760).

This pathway is Glycerolipid metabolism - Pseudomonas putida NBRC 14164.
KEGG pathway ppun00561
Class: Metabolism > Lipid metabolism
